One subsystem of 196620.5 (emmamglass/PATHGENN), a genome-scale metabolic model of Staphylococcus aureus subsp. aureus MW2: 3 reactions and 1 gene.
The model file names no subsystems; reactions are grouped by the subsystem or pathway that their identifiers have in BiGG, VMH, KEGG or MetaCyc, so a group may be only a fragment of its pathway.
Gene identifiers with a prefix, such as sam:MW2482, appear to be sequence matches in KEGG and can belong to other species.

1. 4,4'-Diapophytoene:Fad Oxidoreductase, EC 1.3.8.2
   FADH2 + 4,4'-Diaponeurosporene -> (6E,8E,10E,12E,14E,16E,18E)-2,6,10,15,19,23-hexamethyltetracosa-2,6,8,10,12,14,16,18,22-nonaene + FAD  (cytosol)
   Genes: sam:MW2482

2. 4,4'-Diapophytoene:Fad Oxidoreductase, EC 1.3.8.2
   (6E,8E,10E,12E,14E,16E,18E)-2,6,10,15,19,23-hexamethyltetracosa-2,6,8,10,12,14,16,18,22-nonaene + FADH2 -> FAD + (6E,8E,10E,12E,14E,18E)-2,6,10,15,19,23-hexamethyltetracosa-2,6,8,10,12,14,18,22-octaene  (cytosol)
   Genes: sam:MW2482

3. 4,4'-Diapophytoene:Fad Oxidoreductase, EC 1.3.8.2
   (6E,8E,10E,12E,14E,18E)-2,6,10,15,19,23-hexamethyltetracosa-2,6,8,10,12,14,18,22-octaene + FADH2 -> FAD + Dehydrosqualene  (cytosol)
   Genes: sam:MW2482

Subsystem: staphyloxanthin biosynthesis